Fluorobenzoate degradation - Klebsiella sp. LTGPAF-6F
KEGG pathway kll00364
Organism: Klebsiella sp. LTGPAF-6F (Prokaryotes > Bacteria > Enterobacteria > Klebsiella)
Genes are placed on KEGG's reference pathway by orthology. The organism may not use every step.
Class: Metabolism > Xenobiotics biodegradation and metabolism

Reactions:
* Bromoxynil => 3,5-Dibromo-4-hydroxybenzamide. Bromoxynil + H2O <=> 3,5-Dibromo-4-hydroxybenzamide (R07780, EC 4.2.1.84). Catalysed by nitrile hydratase subunit alpha: BJF97_14715; nitrile hydratase subunit beta: BJF97_14710.
* 5-Fluoromuconolactone => 2-Maleylacetate. 5-Fluoromuconolactone + H2O <=> 2-Maleylacetate + Hydrofluoric acid (R08120, EC 3.1.1.45). Catalysed by carboxymethylenebutenolidase: BJF97_01080.
* 4-Fluoromuconolactone => 2-Maleylacetate. 4-Fluoromuconolactone + H2O <=> 2-Maleylacetate + Hydrofluoric acid (R08121, EC 3.1.1.45). Catalysed by carboxymethylenebutenolidase: BJF97_01080.
